A KEGG organism pathway
Organism: Cetobacterium somerae (Prokaryotes > Bacteria > Fusobacteriota > Cetobacterium)
Projected from a reference pathway through KEGG orthologs, so not all of it need apply to this organism.

[Reaction sequence 1]
1. Pyruvate => (S)-2-Acetolactate. (S)-2-Acetolactate + CO2 <=> 2 Pyruvate (R00226, EC 2.2.1.6). Catalysed by acetolactate synthase I/II/III large subunit: ilvB (MKD34_04160); acetolactate synthase I/III small subunit: ilvN (MKD34_04165).
2. (S)-2-Acetolactate <=> 3-Hydroxy-3-methyl-2-oxobutanoic acid (R05071, EC 1.1.1.86). Catalysed by ketol-acid reductoisomerase: ilvC (MKD34_04170).
3. 3-Hydroxy-3-methyl-2-oxobutanoic acid => (R)-2,3-Dihydroxy-3-methylbutanoate. (R)-2,3-Dihydroxy-3-methylbutanoate + NADP+ <=> 3-Hydroxy-3-methyl-2-oxobutanoic acid + NADPH + H+ (R04440, EC 1.1.1.86). Catalysed by ketol-acid reductoisomerase: ilvC.
Alternative to steps 2-3: (S)-2-Acetolactate => (R)-2,3-Dihydroxy-3-methylbutanoate. (R)-2,3-Dihydroxy-3-methylbutanoate + NADP+ <=> (S)-2-Acetolactate + NADPH + H+ (R04439, EC 1.1.1.86). Catalysed by ketol-acid reductoisomerase: ilvC.
4. (R)-2,3-Dihydroxy-3-methylbutanoate => 3-Methyl-2-oxobutanoic acid. (R)-2,3-Dihydroxy-3-methylbutanoate <=> 3-Methyl-2-oxobutanoic acid + H2O (R04441, EC 4.2.1.9). Catalysed by dihydroxy-acid dehydratase: ilvD (MKD34_04155).
5. 3-Methyl-2-oxobutanoic acid <=> L-Valine. L-Valine + 2-Oxoglutarate <=> 3-Methyl-2-oxobutanoic acid + L-Glutamate (R01214, EC 2.6.1.42). Catalysed by branched-chain amino acid aminotransferase: MKD34_05715.
6. New starting compound: 2-Oxobutanoate => (S)-2-Aceto-2-hydroxybutanoate. Pyruvate + 2-Oxobutanoate <=> (S)-2-Aceto-2-hydroxybutanoate + CO2 (R08648, EC 2.2.1.6). Catalysed by acetolactate synthase I/II/III large subunit: ilvB; acetolactate synthase I/III small subunit: ilvN.
7. (S)-2-Aceto-2-hydroxybutanoate <=> (R)-3-Hydroxy-3-methyl-2-oxopentanoate (R05069, EC 1.1.1.86). Catalysed by ketol-acid reductoisomerase: ilvC.
8. (R)-3-Hydroxy-3-methyl-2-oxopentanoate => (R)-2,3-Dihydroxy-3-methylpentanoate. (R)-2,3-Dihydroxy-3-methylpentanoate + NADP+ <=> (R)-3-Hydroxy-3-methyl-2-oxopentanoate + NADPH + H+ (R05068, EC 1.1.1.86). Catalysed by ketol-acid reductoisomerase: ilvC.
9. (R)-2,3-Dihydroxy-3-methylpentanoate => (S)-3-Methyl-2-oxopentanoic acid. (R)-2,3-Dihydroxy-3-methylpentanoate <=> (S)-3-Methyl-2-oxopentanoic acid + H2O (R05070, EC 4.2.1.9). Catalysed by dihydroxy-acid dehydratase: ilvD.
10. (S)-3-Methyl-2-oxopentanoic acid <=> L-Isoleucine. L-Isoleucine + 2-Oxoglutarate <=> (S)-3-Methyl-2-oxopentanoic acid + L-Glutamate (R02199, EC 2.6.1.42). Catalysed by branched-chain amino acid aminotransferase: MKD34_05715.

[Reaction sequence 2]
1. Glycerone phosphate <=> D-Glyceraldehyde 3-phosphate. D-Glyceraldehyde 3-phosphate <=> Glycerone phosphate (R01015, EC 5.3.1.1). Catalysed by triosephosphate isomerase (TIM): tpiA (MKD34_01860).
2. D-Glyceraldehyde 3-phosphate <=> 3-Phospho-D-glyceroyl phosphate. D-Glyceraldehyde 3-phosphate + Orthophosphate + NAD+ <=> 3-Phospho-D-glyceroyl phosphate + NADH + H+ (R01061, EC 1.2.1.12). Catalysed by glyceraldehyde 3-phosphate dehydrogenase (phosphorylating): gap (MKD34_01610).
3. 3-Phospho-D-glyceroyl phosphate <=> 3-Phospho-D-glycerate. ATP + 3-Phospho-D-glycerate <=> ADP + 3-Phospho-D-glyceroyl phosphate (R01512, EC 2.7.2.3). Catalysed by phosphoglycerate kinase: MKD34_01605.
4. 3-Phospho-D-glycerate <=> 2-Phospho-D-glycerate. 2-Phospho-D-glycerate <=> 3-Phospho-D-glycerate (R01518, EC 5.4.2.12). Catalysed by 2,3-bisphosphoglycerate-independent phosphoglycerate mutase: gpmI (MKD34_01865).
5. 2-Phospho-D-glycerate <=> Phosphoenolpyruvate. 2-Phospho-D-glycerate <=> Phosphoenolpyruvate + H2O (R00658, EC 4.2.1.11). Catalysed by enolase 1/2/3: eno (MKD34_08485).
6. Phosphoenolpyruvate => Pyruvate. ATP + Pyruvate <=> ADP + Phosphoenolpyruvate (R00200, EC 2.7.1.40). Catalysed by pyruvate kinase: pykF (MKD34_08490).

[Reaction sequence 3]
1. D-Fructose 6-phosphate + D-Glyceraldehyde 3-phosphate <=> D-Erythrose 4-phosphate + D-Xylulose 5-phosphate (R01067, EC 2.2.1.1). Catalysed by transketolase: MKD34_01030, MKD34_01035, MKD34_07735, MKD34_07740.
2. D-Erythrose 4-phosphate + D-Fructose 6-phosphate <=> Sedoheptulose 7-phosphate + D-Glyceraldehyde 3-phosphate. Sedoheptulose 7-phosphate + D-Glyceraldehyde 3-phosphate <=> D-Erythrose 4-phosphate + D-Fructose 6-phosphate (R08575, EC 2.2.1.2). Catalysed by transaldolase: fsa (MKD34_01025).
3. Sedoheptulose 7-phosphate + D-Glyceraldehyde 3-phosphate <=> D-Ribose 5-phosphate + D-Xylulose 5-phosphate (R01641, EC 2.2.1.1). Catalysed by transketolase: MKD34_01030, MKD34_01035, MKD34_07735, MKD34_07740.
4. D-Xylulose 5-phosphate <=> D-Ribulose 5-phosphate. D-Ribulose 5-phosphate <=> D-Xylulose 5-phosphate (R01529, EC 5.1.3.1). Catalysed by ribulose-phosphate 3-epimerase: rpe (MKD34_05910).
5. D-Ribulose 5-phosphate <=> D-Ribose 5-phosphate. D-Ribose 5-phosphate <=> D-Ribulose 5-phosphate (R01056, EC 5.3.1.6). Catalysed by ribose 5-phosphate isomerase B: rpiB (MKD34_03685).

[Reaction sequence 4 (genes listed for only part of it)]
1. L-Aspartate => 4-Phospho-L-aspartate. ATP + L-Aspartate <=> ADP + 4-Phospho-L-aspartate (R00480, EC 2.7.2.4). Catalysed by aspartate kinase: MKD34_05600, MKD34_08620.
2. 4-Phospho-L-aspartate => L-Aspartate 4-semialdehyde. L-Aspartate 4-semialdehyde + Orthophosphate + NADP+ <=> 4-Phospho-L-aspartate + NADPH + H+ (R02291, EC 1.2.1.11). Catalysed by aspartate-semialdehyde dehydrogenase: MKD34_05595.
3. L-Aspartate 4-semialdehyde => (2S,4S)-4-Hydroxy-2,3,4,5-tetrahydrodipicolinate. L-Aspartate 4-semialdehyde + Pyruvate <=> (2S,4S)-4-Hydroxy-2,3,4,5-tetrahydrodipicolinate + H2O (R10147, EC 4.3.3.7). Catalysed by 4-hydroxy-tetrahydrodipicolinate synthase: dapA (MKD34_08615).
4. (2S,4S)-4-Hydroxy-2,3,4,5-tetrahydrodipicolinate => 2,3,4,5-Tetrahydrodipicolinate. 2,3,4,5-Tetrahydrodipicolinate + NAD+ + H2O <=> (2S,4S)-4-Hydroxy-2,3,4,5-tetrahydrodipicolinate + NADH + H+ (R04198, EC 1.17.1.8). Catalysed by 4-hydroxy-tetrahydrodipicolinate reductase: dapB (MKD34_08610). Alternatively: 2,3,4,5-Tetrahydrodipicolinate + NADP+ + H2O <=> (2S,4S)-4-Hydroxy-2,3,4,5-tetrahydrodipicolinate + NADPH + H+ (R04199, EC 1.17.1.8). Catalysed by 4-hydroxy-tetrahydrodipicolinate reductase: dapB.
5. 2,3,4,5-Tetrahydrodipicolinate => N-Succinyl-2-L-amino-6-oxoheptanedioate. Succinyl-CoA + 2,3,4,5-Tetrahydrodipicolinate + H2O <=> CoA + N-Succinyl-2-L-amino-6-oxoheptanedioate (R04365, EC 2.3.1.117). Catalysed by 2,3,4,5-tetrahydropyridine-2,6-dicarboxylate N-succinyltransferase: dapD (MKD34_08605).
6. N-Succinyl-2-L-amino-6-oxoheptanedioate => N-Succinyl-LL-2,6-diaminoheptanedioate. Reaction R04475. No gene is listed for this step.
7. N-Succinyl-LL-2,6-diaminoheptanedioate => LL-2,6-Diaminoheptanedioate. N-Succinyl-LL-2,6-diaminoheptanedioate + H2O <=> Succinate + LL-2,6-Diaminoheptanedioate (R02734, EC 3.5.1.18). Catalysed by succinyl-diaminopimelate desuccinylase: pepV (MKD34_01320), pepV (MKD34_05955).
8. LL-2,6-Diaminoheptanedioate <=> meso-2,6-Diaminoheptanedioate (R02735, EC 5.1.1.7). Catalysed by diaminopimelate epimerase: dapF (MKD34_02915).
9. meso-2,6-Diaminoheptanedioate => L-Lysine. meso-2,6-Diaminoheptanedioate <=> L-Lysine + CO2 (R00451, EC 4.1.1.20). Catalysed by diaminopimelate decarboxylase: lysA (MKD34_00895), lysA (MKD34_13160).

[Reaction sequence 5 (genes listed for only part of it)]
1. Phosphoenolpyruvate + D-Erythrose 4-phosphate => 2-Dehydro-3-deoxy-D-arabino-heptonate 7-phosphate. Phosphoenolpyruvate + D-Erythrose 4-phosphate + H2O <=> 2-Dehydro-3-deoxy-D-arabino-heptonate 7-phosphate + Orthophosphate (R01826, EC 2.5.1.54). Catalysed by 3-deoxy-7-phosphoheptulonate synthase: aroF (MKD34_07435).
2. 2-Dehydro-3-deoxy-D-arabino-heptonate 7-phosphate => 3-Dehydroquinate. Reaction R03083. No gene is listed for this step.
3. 3-Dehydroquinate => 3-Dehydroshikimate. 3-Dehydroquinate <=> 3-Dehydroshikimate + H2O (R03084, EC 4.2.1.10). Catalysed by 3-dehydroquinate dehydratase II: aroQ (MKD34_03125).
4. 3-Dehydroshikimate => Shikimate. Shikimate + NADP+ <=> 3-Dehydroshikimate + NADPH + H+ (R02413, EC 1.1.1.25). Catalysed by shikimate dehydrogenase: aroE (MKD34_08885).
5. Shikimate => Shikimate 3-phosphate. ATP + Shikimate <=> ADP + Shikimate 3-phosphate (R02412, EC 2.7.1.71). Catalysed by shikimate kinase: MKD34_02985.
6. Shikimate 3-phosphate => 5-O-(1-Carboxyvinyl)-3-phosphoshikimate. Phosphoenolpyruvate + Shikimate 3-phosphate <=> Orthophosphate + 5-O-(1-Carboxyvinyl)-3-phosphoshikimate (R03460, EC 2.5.1.19). Catalysed by 3-phosphoshikimate 1-carboxyvinyltransferase: aroA (MKD34_06050).
7. 5-O-(1-Carboxyvinyl)-3-phosphoshikimate => Chorismate. 5-O-(1-Carboxyvinyl)-3-phosphoshikimate <=> Chorismate + Orthophosphate (R01714, EC 4.2.3.5). Catalysed by chorismate synthase: MKD34_08050.

[Reaction sequence 6]
1. Chorismate <=> Prephenate (R01715, EC 5.4.99.5). Catalysed by chorismate mutase: MKD34_03145, MKD34_10150; chorismate mutase / prephenate dehydratase: MKD34_12510; chorismate mutase / prephenate dehydrogenase: MKD34_02235.
2. Prephenate => Phenylpyruvate. Prephenate <=> Phenylpyruvate + H2O + CO2 (R01373, EC 4.2.1.51). Catalysed by chorismate mutase / prephenate dehydratase: MKD34_12510.
3. Phenylpyruvate => L-Phenylalanine. L-Phenylalanine + 2-Oxoglutarate <=> Phenylpyruvate + L-Glutamate (R00694, EC 2.6.1.1). Catalysed by aspartate aminotransferase: MKD34_06635, MKD34_07305.

[Reaction sequence 7]
1. Chorismate => Prephenate. Reaction R01715 (MKD34_03145, MKD34_10150, MKD34_12510, MKD34_02235), as in step 1 of reaction sequence 6.
2. Prephenate => 3-(4-Hydroxyphenyl)pyruvate. Prephenate + NAD+ <=> 3-(4-Hydroxyphenyl)pyruvate + CO2 + NADH + H+ (R01728, EC 1.3.1.12). Catalysed by chorismate mutase / prephenate dehydrogenase: MKD34_02235.
3. 3-(4-Hydroxyphenyl)pyruvate => L-Tyrosine. L-Tyrosine + 2-Oxoglutarate <=> 3-(4-Hydroxyphenyl)pyruvate + L-Glutamate (R00734, EC 2.6.1.1). Catalysed by aspartate aminotransferase: MKD34_06635, MKD34_07305.

[Reaction sequence 8 (genes listed for only part of it)]
1. D-Ribulose 5-phosphate + Formaldehyde <=> D-arabino-Hex-3-ulose 6-phosphate. Reaction R05338. No gene is listed for this step.
2. D-arabino-Hex-3-ulose 6-phosphate <=> D-Fructose 6-phosphate. Reaction R05339. No gene is listed for this step.
3. D-Fructose 6-phosphate <=> D-Fructose 1,6-bisphosphate. ATP + D-Fructose 6-phosphate <=> ADP + D-Fructose 1,6-bisphosphate (R00756, EC 2.7.1.11). Catalysed by 6-phosphofructokinase 1: pfkA (MKD34_02250).
4. D-Fructose 1,6-bisphosphate <=> D-Glyceraldehyde 3-phosphate. D-Fructose 1,6-bisphosphate <=> Glycerone phosphate + D-Glyceraldehyde 3-phosphate (R01068, EC 4.1.2.13). Catalysed by fructose-bisphosphate aldolase, class II: fba (MKD34_03075).

[Reaction sequence 9 (genes listed for only part of it)]
1. Carbamoyl phosphate + L-Ornithine => L-Citrulline. Reaction R01398. No gene is listed for this step.
2. L-Citrulline + L-Aspartate => N-(L-Arginino)succinate. ATP + L-Citrulline + L-Aspartate <=> AMP + Diphosphate + N-(L-Arginino)succinate (R01954, EC 6.3.4.5). Catalysed by argininosuccinate synthase: MKD34_05605.
3. N-(L-Arginino)succinate => L-Arginine + Fumarate. N-(L-Arginino)succinate <=> Fumarate + L-Arginine (R01086, EC 4.3.2.1). Catalysed by argininosuccinate lyase: argH (MKD34_00585).

[Further reactions]
N-Acetyl-L-2-amino-6-oxopimelate => N6-Acetyl-LL-2,6-diaminoheptanedioate. N6-Acetyl-LL-2,6-diaminoheptanedioate + 2-Oxoglutarate <=> N-Acetyl-L-2-amino-6-oxopimelate + L-Glutamate (R04467, EC 2.6.1.-). Catalysed by aminotransferase: MKD34_05590.
L-Cystathionine => L-Homocysteine. L-Cystathionine + H2O <=> L-Homocysteine + Ammonia + Pyruvate (R01286, EC 4.4.1.13). Catalysed by cysteine-S-conjugate beta-lyase: MKD34_04960, MKD34_09515, MKD34_10760.
L-Threonine => 2-Oxobutanoate. L-Threonine <=> 2-Oxobutanoate + Ammonia (R00996, EC 4.3.1.19). Catalysed by threonine dehydratase: ilvA (MKD34_05845).
L-Methionine => S-Adenosyl-L-methionine. Orthophosphate + Diphosphate + S-Adenosyl-L-methionine <=> ATP + L-Methionine + H2O (R00177, EC 2.5.1.6). Catalysed by S-adenosylmethionine synthetase: metK (MKD34_06970).
S-Adenosyl-L-homocysteine => S-Ribosyl-L-homocysteine. S-Adenosyl-L-homocysteine + H2O <=> S-Ribosyl-L-homocysteine + Adenine (R00194, EC 3.2.2.9). Catalysed by adenosylhomocysteine nucleosidase: MKD34_05720, MKD34_06820, MKD34_12750.
(S)-1-Pyrroline-5-carboxylate => L-Proline. L-Proline + NADP+ <=> (S)-1-Pyrroline-5-carboxylate + NADPH + H+ (R01251, EC 1.5.1.2). Catalysed by pyrroline-5-carboxylate reductase: proC (MKD34_09425).
L-Arogenate => L-Phenylalanine. L-Arogenate <=> L-Phenylalanine + H2O + CO2 (R00691, EC 4.2.1.51). Catalysed by chorismate mutase / prephenate dehydratase: MKD34_12510.
D-Ribose 5-phosphate => 5-Phospho-alpha-D-ribose 1-diphosphate. ATP + D-Ribose 5-phosphate <=> AMP + 5-Phospho-alpha-D-ribose 1-diphosphate (R01049, EC 2.7.6.1). Catalysed by ribose-phosphate pyrophosphokinase: MKD34_07780.
L-Histidinol phosphate => L-Histidinol. L-Histidinol phosphate + H2O <=> L-Histidinol + Orthophosphate (R03013, EC 3.1.3.15). Catalysed by histidinol-phosphatase (PHP family): MKD34_09015.
L-Aspartate <=> Oxaloacetate. L-Aspartate + 2-Oxoglutarate <=> Oxaloacetate + L-Glutamate (R00355, EC 2.6.1.1). Catalysed by aspartate aminotransferase: MKD34_06635, MKD34_07305.
L-Aspartate => L-Alanine. L-Aspartate <=> L-Alanine + CO2 (R00397, EC 4.1.1.12). Catalysed by aspartate 4-decarboxylase: MKD34_00630.
L-Aspartate => L-Asparagine. ATP + L-Aspartate + Ammonia <=> AMP + Diphosphate + L-Asparagine (R00483, EC 6.3.1.1). Catalysed by aspartate--ammonia ligase: asnA (MKD34_10705).
L-Glutamate => L-Glutamine. ATP + L-Glutamate + Ammonia <=> ADP + Orthophosphate + L-Glutamine (R00253, EC 6.3.1.2). Catalysed by glutamine synthetase: MKD34_06110.
L-Glutamine => L-Glutamate. 2 L-Glutamate + NADP+ <=> L-Glutamine + 2-Oxoglutarate + NADPH + H+ (R00114, EC 1.4.1.13). Catalysed by glutamate synthase (NADPH) small chain: MKD34_06630.
L-Threonine <=> Glycine. L-Threonine <=> Glycine + Acetaldehyde (R00751, EC 4.1.2.48). Catalysed by threonine aldolase: MKD34_02945.
Glycine <=> L-Serine. 5,10-Methylenetetrahydrofolate + Glycine + H2O <=> Tetrahydrofolate + L-Serine (R00945, EC 2.1.2.1). Catalysed by glycine hydroxymethyltransferase: MKD34_11230.
L-Serine => Pyruvate. L-Serine <=> Pyruvate + Ammonia (R00220, EC 4.3.1.17, 4.3.1.19). Catalysed by L-serine dehydratase: MKD34_08700; threonine dehydratase: ilvA.
(S)-1-Pyrroline-5-carboxylate => L-Proline. L-Proline + NAD+ <=> (S)-1-Pyrroline-5-carboxylate + NADH + H+ (R01248, EC 1.5.1.2). Catalysed by pyrroline-5-carboxylate reductase: proC.
L-Leucine <=> 4-Methyl-2-oxopentanoate. L-Leucine + 2-Oxoglutarate <=> 4-Methyl-2-oxopentanoate + L-Glutamate (R01090, EC 2.6.1.42). Catalysed by branched-chain amino acid aminotransferase: MKD34_05715.

The pathway described above: Biosynthesis of amino acids - Cetobacterium somerae
KEGG pathway csom01230
Class: Pathway map

[Modules complete in this genome]
Valine/isoleucine biosynthesis, pyruvate => valine / 2-oxobutanoate => isoleucine (M00019)
Glycolysis, core module involving three-carbon compounds (M00002)
PRPP biosynthesis, ribose-5P => PRPP (M00005)
Pentose phosphate pathway, non-oxidative phase, fructose-6P => ribose-5P (M00007)
Isoleucine biosynthesis, threonine => 2-oxobutanoate => isoleucine (M00570)
